Pyrimidine metabolism - Limnohabitans sp. TEGF004
KEGG pathway limt00240
Organism: Limnohabitans sp. TEGF004 (Prokaryotes > Bacteria > Betaproteobacteria > Limnohabitans)
Derived from the reference map by orthology, which does not show that the pathway is active here.
Only part of this genome's gene assignments is listed here.
Class: Metabolism > Nucleotide metabolism

Pyrimidine ribonucleotide biosynthesis, UMP => UDP/UTP,CDP/CTP (module M00052, complete in this genome)
Step 1: UMP <=> UDP. ATP + UMP <=> ADP + UDP (R00158, EC 2.7.4.22). Catalysed by uridylate kinase: pyrH (LTEGF4_10120).
Step 2: UDP <=> UTP. ATP + UDP <=> ADP + UTP (R00156, EC 2.7.4.6). Catalysed by nucleoside-diphosphate kinase: ndk (LTEGF4_11270).
Step 3: UTP => CTP. ATP + UTP + Ammonia <=> ADP + Orthophosphate + CTP (R00571, EC 6.3.4.2). Catalysed by CTP synthase: pyrG (LTEGF4_10480). Alternatively: ATP + UTP + L-Glutamine + H2O <=> ADP + Orthophosphate + CTP + L-Glutamate (R00573, EC 6.3.4.2). Catalysed by CTP synthase: pyrG.
Step 4: CTP <=> CDP. ATP + CDP <=> ADP + CTP (R00570, EC 2.7.4.6). Catalysed by nucleoside-diphosphate kinase: ndk.

Pyrimidine deoxyribonucleotide biosynthesis, UDP => dTTP (module M00938, complete in this genome)
Step 1: UDP => dUDP. dUDP + Thioredoxin disulfide + H2O <=> Thioredoxin + UDP (R02018, EC 1.17.4.1). Catalysed by ribonucleoside-diphosphate reductase beta chain: nrdB (LTEGF4_04010).
Step 2: dUDP <=> dUTP. ATP + dUDP <=> ADP + dUTP (R02331, EC 2.7.4.6). Catalysed by nucleoside-diphosphate kinase: ndk.
Step 3: dUTP => dUMP. dUTP + H2O <=> dUMP + Diphosphate (R02100, EC 3.6.1.23). Catalysed by dUTP diphosphatase: dut (LTEGF4_10500).
Step 4: dUMP => dTMP. Reaction R02101 or R06613.
Step 5: dTMP => dTDP. ATP + dTMP <=> ADP + dTDP (R02094, EC 2.7.4.9). Catalysed by dTMP kinase: tmk (LTEGF4_11990).
Step 6: dTDP <=> dTTP. ATP + dTDP <=> ADP + dTTP (R02093, EC 2.7.4.6). Catalysed by nucleoside-diphosphate kinase: ndk.

De novo pyrimidine biosynthesis, glutamine (+ PRPP) => UMP (module M00051, partly present)
Step 1: L-Glutamine => Carbamoyl phosphate. 2 ATP + L-Glutamine + HCO3- + H2O <=> 2 ADP + Orthophosphate + L-Glutamate + Carbamoyl phosphate (R00575, EC 6.3.5.5). Catalysed by carbamoyl-phosphate synthase large subunit: carB (LTEGF4_10260); carbamoyl-phosphate synthase small subunit: carA (LTEGF4_10250).
Step 2: Carbamoyl phosphate => N-Carbamoyl-L-aspartate. Carbamoyl phosphate + L-Aspartate <=> Orthophosphate + N-Carbamoyl-L-aspartate (R01397, EC 2.1.3.2). Catalysed by aspartate carbamoyltransferase catalytic subunit: pyrB (LTEGF4_19810).
Step 3: N-Carbamoyl-L-aspartate <=> (S)-Dihydroorotate. (S)-Dihydroorotate + H2O <=> N-Carbamoyl-L-aspartate (R01993, EC 3.5.2.3). Catalysed by dihydroorotase: pyrC (LTEGF4_03480), pyrX (LTEGF4_19800).
Step 4: (S)-Dihydroorotate <=> Orotate. (S)-Dihydroorotate + Quinone <=> Orotate + Hydroquinone (R01868, EC 1.3.5.2). Catalysed by dihydroorotate dehydrogenase: pyrD (LTEGF4_10750).
Step 5: Orotate + 5-Phospho-alpha-D-ribose 1-diphosphate <=> Orotidine 5'-phosphate. Orotidine 5'-phosphate + Diphosphate <=> Orotate + 5-Phospho-alpha-D-ribose 1-diphosphate (R01870, EC 2.4.2.10). Catalysed by orotate phosphoribosyltransferase: pyrE (LTEGF4_01040).
Step 6: Orotidine 5'-phosphate => UMP. Orotidine 5'-phosphate <=> UMP + CO2 (R00965, EC 4.1.1.23). Catalysed by orotidine-5'-phosphate decarboxylase: pyrF (LTEGF4_24260).

Deoxyribonucleotide biosynthesis, ADP/GDP/CDP/UDP => dATP/dGTP/dCTP/dUTP (module M00053, partly present)
Step 1: ADP => dADP. dADP + Thioredoxin disulfide + H2O <=> Thioredoxin + ADP (R02017, EC 1.17.4.1). Catalysed by ribonucleoside-diphosphate reductase beta chain: nrdB.
Step 2: dADP => dATP. ATP + dADP <=> ADP + dATP (R01137, EC 2.7.4.6). Catalysed by nucleoside-diphosphate kinase: ndk.
Step 3: New starting compound: GDP => dGDP. dGDP + Thioredoxin disulfide + H2O <=> GDP + Thioredoxin (R02019, EC 1.17.4.1). Catalysed by ribonucleoside-diphosphate reductase beta chain: nrdB.
Step 4: dGDP => dGTP. ATP + dGDP <=> ADP + dGTP (R01857, EC 2.7.4.6). Catalysed by nucleoside-diphosphate kinase: ndk.
Step 5: New starting compound: CDP => dCDP. dCDP + Thioredoxin disulfide + H2O <=> Thioredoxin + CDP (R02024, EC 1.17.4.1). Catalysed by ribonucleoside-diphosphate reductase beta chain: nrdB.
Step 6: dCDP <=> dCTP. ATP + dCDP <=> ADP + dCTP (R02326, EC 2.7.4.6). Catalysed by nucleoside-diphosphate kinase: ndk.
Step 7: New starting compound: UDP => dUDP. Reaction R02018 (nrdB), as in step 1 of module M00938.
Step 8: dUDP <=> dUTP. Reaction R02331 (ndk), as in step 2 of module M00938.

Further reactions
Uracil => UMP. UMP + Diphosphate <=> Uracil + 5-Phospho-alpha-D-ribose 1-diphosphate (R00966, EC 2.4.2.9). Catalysed by pyrimidine operon attenuation protein / uracil phosphoribosyltransferase: pyrR (LTEGF4_19820).
UMP => Uridine. UMP + H2O <=> Uridine + Orthophosphate (R00963, EC 3.1.3.5). Catalysed by 5'/3'-nucleotidase: surE (LTEGF4_08590).
dUMP => dUDP. ATP + dUMP <=> ADP + dUDP (R02098, EC 2.7.4.9). Catalysed by dTMP kinase: tmk.
dUMP => Deoxyuridine. dUMP + H2O <=> Deoxyuridine + Orthophosphate (R02102, EC 3.1.3.5). Catalysed by 5'/3'-nucleotidase: surE.
dTMP => Thymidine. dTMP + H2O <=> Thymidine + Orthophosphate (R01569, EC 3.1.3.5). Catalysed by 5'/3'-nucleotidase: surE.
CMP => Cytidine. CMP + H2O <=> Cytidine + Orthophosphate (R00511, EC 3.1.3.5). Catalysed by 5'/3'-nucleotidase: surE.
dCMP => Deoxycytidine. dCMP + H2O <=> Deoxycytidine + Orthophosphate (R01664, EC 3.1.3.5). Catalysed by 5'/3'-nucleotidase: surE.
2'-Deoxy-5-hydroxymethylcytidine-5'-diphosphate => 2'-Deoxy-5-hydroxymethylcytidine-5'-triphosphate. 2'-Deoxy-5-hydroxymethylcytidine-5'-diphosphate + ATP <=> 2'-Deoxy-5-hydroxymethylcytidine-5'-triphosphate + ADP (R00139, EC 2.7.4.6). Catalysed by nucleoside-diphosphate kinase: ndk.
dCTP => dUTP. dCTP + H2O <=> dUTP + Ammonia (R02325, EC 3.5.4.13). Catalysed by dCTP deaminase: dcd (LTEGF4_06010).
3'-UMP => Uridine. 3'-UMP + H2O <=> Uridine + Orthophosphate (R01877, EC 3.1.3.6). Catalysed by 5'/3'-nucleotidase: surE.
3'-CMP => Cytidine. 3'-CMP + H2O <=> Cytidine + Orthophosphate (R02370, EC 3.1.3.6). Catalysed by 5'/3'-nucleotidase: surE.

Modules complete in this genome
Pyrimidine ribonucleotide biosynthesis, UMP => UDP/UTP,CDP/CTP (M00052)
Pyrimidine deoxyribonucleotide biosynthesis, UDP => dTTP (M00938)
